One subsystem of ecModel_batch (SysBioChalmers/EnzymeConstrained_humanModels), a genome-scale metabolic model of Homo sapiens: 30 reactions and 9 genes.

reaction | equation | compartment | EC | gene rule | PMID
(No1) | H+ [cytosol] + lanosterol [cytosol] + NADPH [cytosol] + 0.0016244 prot_Q15392 [extracellular] => 24,25-dihydrolanosterol [cytosol] + NADP+ [cytosol] | several | - | DHCR24 | -
(No1) | 24,25-dihydrolanosterol [cytosol] + H+ [cytosol] + NADPH [cytosol] + O2 [cytosol] + 0.044092 prot_Q16850 [extracellular] => 4,4-dimethyl-14alpha-hydroxymethyl-5alpha-cholesta-8-en-3beta-ol [cytosol] + H2O [cytosol] + NADP+ [cytosol] | several | - | CYP51A1 | -
(No1) | 4,4-dimethyl-14alpha-hydroxymethyl-5alpha-cholesta-8-en-3beta-ol [cytosol] + H+ [cytosol] + NADPH [cytosol] + O2 [cytosol] + 0.044092 prot_Q16850 [extracellular] => 4,4-dimethyl-14alpha-formyl-5alpha-cholesta-8-en-3beta-ol [cytosol] + 2 H2O [cytosol] + NADP+ [cytosol] | several | - | CYP51A1 | -
(No1) | 4,4-dimethyl-14alpha-formyl-5alpha-cholesta-8-en-3beta-ol [cytosol] + NADPH [cytosol] + O2 [cytosol] + 0.044092 prot_Q16850 [extracellular] => 4,4-dimethyl-5alpha-cholesta-8,14-dien-3-beta-ol [cytosol] + formate [cytosol] + H2O [cytosol] + NADP+ [cytosol] | several | - | CYP51A1 | -
(arm) | 4,4-dimethyl-5alpha-cholesta-8,14-dien-3-beta-ol + H+ + NADPH => pmet_HMR_1540 | cytosol | - | LBR or TM7SF2 | -
(No1) | 0.00429 prot_Q14739 [extracellular] + pmet_HMR_1540 [cytosol] => 4,4-dimethyl-5alpha-cholesta-8-en-3-beta-ol [cytosol] + NADP+ [cytosol] | several | - | LBR | -
(arm) | 4,4-dimethyl-5alpha-cholesta-8-en-3-beta-ol + H+ + NADPH + O2 => pmet_HMR_1543 | cytosol | - | MSMO1 or FAXDC2 | -
(No1) | 1.177e-05 prot_Q15800 [extracellular] + pmet_HMR_1543 [cytosol] => 4alpha-hydroxymethyl-4beta-methyl-5alpha-cholesta-8-en-3beta-ol [cytosol] + H2O [cytosol] + NADP+ [cytosol] | several | - | MSMO1 | -
(arm) | 4alpha-hydroxymethyl-4beta-methyl-5alpha-cholesta-8-en-3beta-ol + H+ + NADPH + O2 => pmet_HMR_1544 | cytosol | - | MSMO1 or FAXDC2 | -
(No1) | 1.177e-05 prot_Q15800 [extracellular] + pmet_HMR_1544 [cytosol] => 4alpha-formyl-4beta-methyl-5alpha-cholesta-8-en-3beta-ol [cytosol] + 2 H2O [cytosol] + NADP+ [cytosol] | several | - | MSMO1 | -
(arm) | 4alpha-formyl-4beta-methyl-5alpha-cholesta-8-en-3beta-ol + H+ + NADPH + O2 => pmet_HMR_1545 | cytosol | - | MSMO1 or FAXDC2 | -
(No1) | 1.177e-05 prot_Q15800 [extracellular] + pmet_HMR_1545 [cytosol] => 4alpha-carboxy-4beta-methyl-5alpha-cholesta-8-en-3beta-ol [cytosol] + H2O [cytosol] + NADP+ [cytosol] | several | - | MSMO1 | -
(No1) | 4alpha-carboxy-4beta-methyl-5alpha-cholesta-8-en-3beta-ol [cytosol] + NADP+ [cytosol] + 1.1067e-06 prot_Q15738 [extracellular] => 4alpha-methyl-5alpha-cholesta-8-en-3-one [cytosol] + CO2 [cytosol] + H+ [cytosol] + NADPH [cytosol] | several | - | NSDHL | -
(No1) | 4alpha-methyl-5alpha-cholesta-8-en-3-one [cytosol] + H+ [cytosol] + NADPH [cytosol] + 0.00038052 prot_P56937 [extracellular] => 4alpha-methyl-cholesta-8-enol [cytosol] + NADP+ [cytosol] | several | - | HSD17B7 | -
(arm) | 4alpha-methyl-cholesta-8-enol + H+ + NADPH + O2 => pmet_HMR_1548 | cytosol | - | MSMO1 or FAXDC2 | -
(No1) | 1.177e-05 prot_Q15800 [extracellular] + pmet_HMR_1548 [cytosol] => 4alpha-hydroxymethyl-5alpha-cholesta-8-en-3beta-ol [cytosol] + H2O [cytosol] + NADP+ [cytosol] | several | - | MSMO1 | -
(arm) | 4alpha-hydroxymethyl-5alpha-cholesta-8-en-3beta-ol + H+ + NADPH + O2 => pmet_HMR_1549 | cytosol | - | MSMO1 or FAXDC2 | -
(No1) | 1.177e-05 prot_Q15800 [extracellular] + pmet_HMR_1549 [cytosol] => 4alpha-formyl-5alpha-cholesta-8-en-3beta-ol [cytosol] + 2 H2O [cytosol] + NADP+ [cytosol] | several | - | MSMO1 | -
(arm) | 4alpha-formyl-5alpha-cholesta-8-en-3beta-ol + H+ + NADPH + O2 => pmet_HMR_1550 | cytosol | - | MSMO1 or FAXDC2 | -
(No1) | 1.177e-05 prot_Q15800 [extracellular] + pmet_HMR_1550 [cytosol] => 4alpha-carboxy-5alpha-cholesta-8-en-3beta-ol [cytosol] + H2O [cytosol] + NADP+ [cytosol] | several | - | MSMO1 | -
(No1) | 4alpha-carboxy-5alpha-cholesta-8-en-3beta-ol [cytosol] + NADP+ [cytosol] + 1.1067e-06 prot_Q15738 [extracellular] => 5alpha-cholesta-8-en-3-one [cytosol] + CO2 [cytosol] + H+ [cytosol] + NADPH [cytosol] | several | - | NSDHL | -
(No1) | 5alpha-cholesta-8-en-3-one [cytosol] + H+ [cytosol] + NADPH [cytosol] + 0.00038052 prot_P56937 [extracellular] => cholestenol [cytosol] + NADP+ [cytosol] | several | - | HSD17B7 | -
(No1) | cholestenol [cytosol] + 0.00065669 prot_Q15125 [extracellular] => lathosterol [cytosol] | several | - | EBP | -
(No2) | 1.177e-05 prot_Q96IV6 [extracellular] + pmet_HMR_1550 [cytosol] => 4alpha-carboxy-5alpha-cholesta-8-en-3beta-ol [cytosol] + H2O [cytosol] + NADP+ [cytosol] | several | - | FAXDC2 | -
(No2) | 1.177e-05 prot_Q96IV6 [extracellular] + pmet_HMR_1549 [cytosol] => 4alpha-formyl-5alpha-cholesta-8-en-3beta-ol [cytosol] + 2 H2O [cytosol] + NADP+ [cytosol] | several | - | FAXDC2 | -
(No2) | 1.177e-05 prot_Q96IV6 [extracellular] + pmet_HMR_1548 [cytosol] => 4alpha-hydroxymethyl-5alpha-cholesta-8-en-3beta-ol [cytosol] + H2O [cytosol] + NADP+ [cytosol] | several | - | FAXDC2 | -
(No2) | 1.177e-05 prot_Q96IV6 [extracellular] + pmet_HMR_1545 [cytosol] => 4alpha-carboxy-4beta-methyl-5alpha-cholesta-8-en-3beta-ol [cytosol] + H2O [cytosol] + NADP+ [cytosol] | several | - | FAXDC2 | -
(No2) | 1.177e-05 prot_Q96IV6 [extracellular] + pmet_HMR_1544 [cytosol] => 4alpha-formyl-4beta-methyl-5alpha-cholesta-8-en-3beta-ol [cytosol] + 2 H2O [cytosol] + NADP+ [cytosol] | several | - | FAXDC2 | -
(No2) | 1.177e-05 prot_Q96IV6 [extracellular] + pmet_HMR_1543 [cytosol] => 4alpha-hydroxymethyl-4beta-methyl-5alpha-cholesta-8-en-3beta-ol [cytosol] + H2O [cytosol] + NADP+ [cytosol] | several | - | FAXDC2 | -
(No2) | 0.00429 prot_O76062 [extracellular] + pmet_HMR_1540 [cytosol] => 4,4-dimethyl-5alpha-cholesta-8-en-3-beta-ol [cytosol] + NADP+ [cytosol] | several | - | TM7SF2 | -

Subsystem: Cholesterol biosynthesis 3 (Kandustch-Russell pathway)